Path2Models BMID000000142595: Propanoate metabolism
Organism: Streptococcus dysgalactiae subsp. equisimilis (strain ATCC 12394 / D166B)
7 reactions and 12 genes.
The model assigns no subsystems; reactions are grouped by the KEGG pathway of their KEGG reaction, so a group may be only a fragment of its pathway. Arrows are two-way because the pipeline did not curate directions.

1. Acetyl-CoA:carbon-dioxide ligase (ADP-forming), EC 6.4.1.2
   H(+) + malonyl-CoA(5-) + ADP + phosphate ⇌ acetyl-CoA(4-) + ATP + bicarbonate  (intracellular)
   Genes: SDE12394_08955 or SDE12394_08960 or SDE12394_08965 or SDE12394_08975
   KEGG R00742

2. Acetyl-CoA:acetyl-CoA C-acetyltransferase, EC 2.3.1.16, 2.3.1.9
   CoA + acetoacetyl-CoA(4-) ⇌ 2 acetyl-CoA(4-)  (intracellular)
   Genes: SDE12394_08505
   KEGG R00238

3. Acetoacetyl-CoA:acetate CoA-transferase, EC 2.8.3.8
   acetoacetate + acetyl-CoA(4-) ⇌ acetoacetyl-CoA(4-) + acetate  (intracellular)
   Genes: SDE12394_08510
   KEGG R01359

4. ATP:propanoate phosphotransferase, EC 2.7.2.1, 2.7.2.15
   ATP + propionate ⇌ propanoyl phosphate + ADP  (intracellular)
   Genes: SDE12394_00545
   KEGG R01353

5. propanoyl-CoA:phosphate propanoyltransferase, EC 2.3.1.8, 2.3.1.n10
   CoA + propanoyl phosphate ⇌ propionyl-CoA(4-) + phosphate  (intracellular)
   Genes: SDE12394_05020
   KEGG R00921

6. propanoyl-CoA:formate C-propanoyltransferase, EC 2.3.1.54
   formate + propionyl-CoA(4-) ⇌ CoA + 2-oxobutanoate  (intracellular)
   Genes: SDE12394_00710 or SDE12394_09405 or SDE12394_10005
   KEGG R06987

7. 2-Hydroxybutyrate:NAD+ oxidoreductase, EC 1.1.1.27
   H(+) + NADH(2-) + 2-oxobutanoate ⇌ 2-hydroxybutyrate + NAD(+)  (intracellular)
   Genes: SDE12394_05135
   KEGG R01000

Genes: SDE12394_08505, SDE12394_08955, SDE12394_08960, SDE12394_08965, SDE12394_08975, SDE12394_05020, SDE12394_00710, SDE12394_09405, SDE12394_10005, SDE12394_00545, SDE12394_08510, SDE12394_05135